# Cardiolipin Biosynthesis CL(10:0/16:0/a-17:0/a-17:0) (SMP0178265, PW179957)

Organism: Homo sapiens
Category: Metabolic

## Reactions among these elements
1. Dihydroxyacetone phosphate + NADH => Glycerol 3-phosphate + NAD; catalysed by Glycerol-3-phosphate dehydrogenase [NAD(+)], cytoplasmic (GPD1)
2. Decanoyl-CoA + Glycerol 3-phosphate => Coenzyme A + LysoPA(10:0/0:0); catalysed by Glycerol-3-phosphate acyltransferase (GPAM), glycerol-3-phosphate acyltransferase

## Proteins
Glycerol-3-phosphate dehydrogenase [NAD(+)], cytoplasmic (GPD1, P21695); 1-Acyl-sn-glycerol-3-phosphate acyltransferase epsilon (AGPAT5, Q9NUQ2); Phosphatidate cytidylyltransferase 2 (CDS2, O95674); CDP-diacylglycerol--glycerol-3-phosphate 3-phosphatidyltransferase, mitochondrial (PGS1, Q32NB8); Phosphatidylglycerophosphatase and protein-tyrosine phosphatase 1 (PTPMT1, Q8WUK0); Cardiolipin synthase (CRLS1, Q9UJA2); Glycerol-3-phosphate acyltransferase

## Genes in the diagram
GPAM

## Metabolites
CDP-DG(10:0/16:0); CDP-DG(a-17:0/a-17:0); Coenzyme A; Cytidine monophosphate; Cytidine triphosphate; Decanoyl-CoA; Dihydroxyacetone phosphate; Glycerol 3-phosphate; Hydrogen Ion; LysoPA(10:0/0:0); NAD; NADH; PA(10:0/16:0); PG(16:0/16:0); PGP(10:0/16:0); Phosphate; Pyrophosphate; Water

## Description
Cardiolipin (CL) is an important component of the inner mitochondrial membrane where it constitutes about 20% of the total lipid composition. It is essential for the optimal function of numerous enzymes that are involved in mitochondrial energy metabolism (Wikipedia). Cardiolipin biosynthesis occurs mainly in the mitochondria, but there also exists an alternative synthesis route for CDP-diacylglycerol that takes place in the endoplasmic reticulum. This second route may supplement this pathway. All membrane-localized enzymes are coloured dark green in the image. First, dihydroxyacetone phosphate (or glycerone phosphate) from glycolysis is used by the cytosolic enzyme glycerol-3-phosphate dehydrogenase [NAD(+)] to synthesize sn-glycerol 3-phosphate. Second, the mitochondrial outer membrane enzyme glycerol-3-phosphate acyltransferase esterifies an acyl-group to the sn-1 position of sn-glycerol 3-phosphate to form 1-acyl-sn-glycerol 3-phosphate (lysophosphatidic acid or LPA). Third, the enzyme 1-acyl-sn-glycerol-3-phosphate acyltransferase converts LPA into phosphatidic acid (PA or 1,2-diacyl-sn-glycerol 3-phosphate) by esterifying an acyl-group to the sn-2 position of the glycerol backbone. PA is then transferred to the inner mitochondrial membrane to continue cardiolipin synthesis. Fourth, magnesium-dependent phosphatidate cytidylyltransferase catalyzes the conversion of PA into CDP-diacylglycerol. Fifth, CDP-diacylglycerol--glycerol-3-phosphate 3-phosphatidyltransferase synthesizes phosphatidylglycerophosphate (PGP). Sixth, phosphatidylglycerophosphatase and protein-tyrosine phosphatase dephosphorylates PGP to form phosphatidylglycerol (PG). Last, cardiolipin synthase catalyzes the synthesis of cardiolipin by transferring a phosphatidyl group from a second CDP-diacylglycerol to PG. It requires a divalent metal cation cofactor.

## References
PMID 16678169, PMID 21173190, PMID 22409430, PMID 18238778, PMID 16460752, PMID 24549054, PMID 7772607, PMID 14702039, PMID 17974005